One subsystem of AspWSBS2006 (maureencarey/paradigm), a genome-scale metabolic model of an organism or community that the file does not name: 7 reactions and 5 genes.
The model file names no subsystems; reactions are grouped by the subsystem or pathway that their identifiers have in BiGG, VMH, KEGG or MetaCyc, so a group may be only a fragment of its pathway.

- ATP + H+ + Sulfate -> Adenosine 5'-phosphosulfate + Diphosphate in the cytosol. Sulfate adenylyltransferase (EC 2.7.7.4), encoded by A8A55_0679-t41_1-p1 or A8A55_1250-t41_1-p1.
- CMP + CTP -> 2 CDP in the cytosol. Adenylate kinase, encoded by A8A55_1576-t41_1-p1.
- ATP + DIDP; 2'-deoxyinosine-5'-diphosphate(3-) -> ADP + DITP(4-) in the cytosol. Nucleoside-diphosphate kinase (ATP dIDP) (EC 2.7.4.6), encoded by A8A55_1437-t41_1-p1.
- H2O + IDP -> H+ + IMP + Phosphate in the cytosol. IDP-apyrase (EC 3.6.1.64, 3.6.1.5, 3.6.1.6), encoded by A8A55_1870-t41_1-p1.
- DAMP + DATP -> 2 DADP in the cytosol. Adenylate kinase (d form), encoded by A8A55_1576-t41_1-p1.
- CTP + DCMP -> CDP + DCDP in the cytosol. Adenylate kinase, encoded by A8A55_1576-t41_1-p1.
- GDP + H2O -> GMP + H+ + Phosphate in the extracellular space. Nucleoside-diphosphatase (GDP), extracellular (EC 3.6.1.42, 3.6.1.5, 3.6.1.6), no gene assigned.

Genes: A8A55_0679-t41_1-p1, A8A55_1250-t41_1-p1, A8A55_1576-t41_1-p1, A8A55_1437-t41_1-p1, A8A55_1870-t41_1-p1

Subsystem: Nucleotides